One subsystem of ic_1306 (pascalaldo/bigg_models_data), a genome-scale metabolic model of an organism or community that the file does not name: 49 reactions and 91 genes.

reaction | equation | compartment | EC | gene rule | PMID
ATP synthase (four protons for one ATP) (periplasm) | ADP [cytosol] + Phosphate [cytosol] + 4 H+ [periplasm] <=> 3 H+ [cytosol] + H2O [cytosol] + ATP [cytosol] | several | 3.6.3.14 | ((c4664 and c4665 and c4666) and (c4657 and c4658 and c4659 and c4660 and c4662) and c4667) or ((c4664 and c4665 and c4666) and (c4657 and c4658 and c4659 and c4660 and c4662)) | -
gamma-butyrobetainyl-CoA: carnitine CoA transferase | gamma-butyrobetainyl-CoA + L-Carnitine <=> L-Carnitinyl-CoA + gamma-butyrobetaine | cytosol | 2.8.3.21 | c0047 | -
carnitine-CoA racemase | L-Carnitinyl-CoA <=> D-carnitinyl-CoA | cytosol | 5.1.1 | c0045 | -
crotonobetainyl-CoA: carnitine CoA transferase | crotonobetainyl-CoA + L-Carnitine <=> crotonobetaine + L-Carnitinyl-CoA | cytosol | 2.8.3.21 | c0047 | -
Carnityl-CoA dehydratse | L-Carnitinyl-CoA <=> crotonobetainyl-CoA + H2O | cytosol | 4.2.1.149 | c0045 | -
Crotonobetaine-CoA Ligase | crotonobetaine + ATP + CoA => ADP + Phosphate + crotonobetainyl-CoA | cytosol | - | c0046 | -
Carnitine-CoA Ligase | L-Carnitine + ATP + CoA => ADP + Phosphate + L-Carnitinyl-CoA | cytosol | - | c0046 | -
D-Carnitine-CoA Ligase | D-Carnitine + ATP + CoA => ADP + Phosphate + D-carnitinyl-CoA | cytosol | - | c0046 | -
cytochrome oxidase bd (ubiquinol-8: 2 protons) (periplasm) | Ubiquinol-8 [cytosol] + 2 H+ [cytosol] + 0.5 O2 [cytosol] => H2O [cytosol] + 2 H+ [periplasm] + Ubiquinone-8 [cytosol] | several | - | (c1119 and c1120) or (c0811 and c0812) | -
cytochrome oxidase bo3 (ubiquinol-8: 4 protons) (periplasm) | 0.5 O2 [cytosol] + 4 H+ [cytosol] + Ubiquinol-8 [cytosol] => 4 H+ [periplasm] + H2O [cytosol] + Ubiquinone-8 [cytosol] | several | - | c0540 and c0541 and c0542 and c0543 | -
formate dehydrogenase (quinone-8) (periplasm) | Formate [periplasm] + 2 H+ [cytosol] + Ubiquinone-8 [cytosol] => CO2 [periplasm] + Ubiquinol-8 [cytosol] + H+ [periplasm] | several | - | (c4842 and c4843 and c5623) or (c5623 and c1906 and c1907) | -
glycerol-3-phosphate dehydrogenase (ubiquinone-8) | Glycerol 3-phosphate + Ubiquinone-8 => Ubiquinol-8 + Dihydroxyacetone phosphate | cytosol | - | (c2782 and c2783 and c2784) or c4203 | -
Glucose dehydrogenase (ubiquinone-8 as acceptor) (periplasm) | H2O [periplasm] + D-Glucose [periplasm] + Ubiquinone-8 [cytosol] => Ubiquinol-8 [cytosol] + H+ [periplasm] + D-Gluconate [periplasm] | several | - | c0153 or c0922 | -
hydrogenase (ubiquinone-8: 2 protons) (periplasm) | H2 [cytosol] + 2 H+ [cytosol] + Ubiquinone-8 [cytosol] => Ubiquinol-8 [cytosol] + 2 H+ [periplasm] | several | - | (c1113 and c1114 and c1115) or (c3731 and c3732 and c3733 and c3734) or (c3279 and c3280 and c3281 and c3282 and c3283 and c3284) | -
L-Lactate dehydrogenase (ubiquinone) | Ubiquinone-8 + L-Lactate => Ubiquinol-8 + Pyruvate | cytosol | - | c4427 or (c0422 and c0423 and c0424) | -
pyruvate oxidase | H2O + Pyruvate + Ubiquinone-8 => CO2 + Ubiquinol-8 + Acetate | cytosol | - | c1004 | -
D-lactate dehydrogenase | D-Lactate + Ubiquinone-8 => Ubiquinol-8 + Pyruvate | cytosol | - | c2664 | -
NADH dehydrogenase (ubiquinone-8 & 3 protons) (periplasm) | NADH [cytosol] + 4 H+ [cytosol] + Ubiquinone-8 [cytosol] => Ubiquinol-8 [cytosol] + 3 H+ [periplasm] + NAD+ [cytosol] | several | 1.6.5.3 | c2817 and c2818 and c2819 and c2820 and c2821 and c2822 and c2823 and c2824 and c2825 and c2826 and c2827 and c2828 and c2829 | -
NADH dehydrogenase (ubiquinone-8 ) | NADH + H+ + Ubiquinone-8 => Ubiquinol-8 + NAD+ | cytosol | - | c1382 | -
NADPH Quinone Reductase (Ubiquinone-8) | H+ + NADPH + Ubiquinone-8 => Ubiquinol-8 + NADP+ | cytosol | - | c3768 | -
NAD transhydrogenase | NAD+ + NADPH => NADH + NADP+ | cytosol | 1.6.1.1, 1.6.1.2, 1.6.1.3 | c4923 or (c1994 and c1995) | -
Nitrate reductase (Ubiquinol-8) (periplasm) | 2 H+ [cytosol] + Ubiquinol-8 [cytosol] + Nitrate [cytosol] => H2O [cytosol] + Ubiquinone-8 [cytosol] + 2 H+ [periplasm] + Nitrite [cytosol] | several | - | (c1897 and c1898 and c1686 and c1685) or (c1685 and c1686 and c1687 and c1688) | -
nitrite Reductase (NADH) | 3 NADH + 5 H+ + Nitrite => 2 H2O + 3 NAD+ + Ammonium | cytosol | 1.7.1.15, 1.7.1.4 | c4141 and c4142 | -
polyphosphate kinase | ATP + Diphosphate <=> ADP + Inorganic triphosphate | cytosol | - | c3019 | -
polyphosphate kinase | Phosphate + ATP <=> ADP + Diphosphate | cytosol | - | c3019 | -
quinol monooxygenase (Ubiquinol-8) | 2 O2 + Ubiquinol-8 => 2 Superoxide anion + 2 H+ + Ubiquinone-8 | cytosol | - | c3769 | -
succinate dehydrogenase (irreversible) | Ubiquinone-8 + Succinate => Ubiquinol-8 + Fumarate | cytosol | - | c0798 and c0800 and c0801 and c0802 | -
NAD(P) transhydrogenase (periplasm) | NADH [cytosol] + NADP+ [cytosol] + 2 H+ [periplasm] => NADPH [cytosol] + 2 H+ [cytosol] + NAD+ [cytosol] | several | 1.6.1.1 | c1994 and c1995 | -
thioredoxin reductase (NADPH) | Oxidized thioredoxin + H+ + NADPH => NADP+ + Reduced thioredoxin | cytosol | 1.6.4.5, 1.8.1.9 | (c4701 and c1025) or (c1025 and c3107) | -
cytochrome oxidase bd (menaquinol-8: 2 protons) (periplasm) | 0.5 O2 [cytosol] + 2 H+ [cytosol] + Menaquinol 8 [cytosol] => Menaquinone 8 [cytosol] + 2 H+ [periplasm] + H2O [cytosol] | several | - | c1119 and c1120 | -
Formate Dehydrogenase (menaquinone-8) (periplasm) | Formate [periplasm] + Menaquinone 8 [cytosol] + 2 H+ [cytosol] => CO2 [periplasm] + H+ [periplasm] + Menaquinol 8 [cytosol] | several | - | (c5623 and c1906 and c1907) or (c4842 and c4843 and c5623) | -
Dimethyl sulfoxide reductase (Menaquinol 8) | Dimethyl sulfoxide + Menaquinol 8 => Menaquinone 8 + Dimethyl sulfide + H2O | cytosol | - | c1977 and c1978 and c1979 and c1981 | -
glycerol-3-phosphate dehydrogenase (menaquinone-8) | Menaquinone 8 + Glycerol 3-phosphate => Dihydroxyacetone phosphate + Menaquinol 8 | cytosol | - | c2782 and c2783 and c2784 | -
Nitrate reductase (Menaquinol-8) (periplasm) | 2 H+ [cytosol] + Nitrate [cytosol] + Menaquinol 8 [cytosol] => H2O [cytosol] + Menaquinone 8 [cytosol] + 2 H+ [periplasm] + Nitrite [cytosol] | several | - | (c1897 and c1898 and c1686 and c1685) or (c1685 and c1686 and c1687 and c1688) | -
Hydrogenase (menaquinone8: 2 protons) (periplasm) | 2 H+ [cytosol] + H2 [cytosol] + Menaquinone 8 [cytosol] => 2 H+ [periplasm] + Menaquinol 8 [cytosol] | several | - | (c1113 and c1114 and c1115) or (c3731 and c3732 and c3733 and c3734) | -
quinol monooxygenase (menaquinol 8) | 2 O2 + Menaquinol 8 => 2 H+ + 2 Superoxide anion + Menaquinone 8 | cytosol | - | c3769 | -
L-Lactate dehydrogenase (menaquinone) | Menaquinone 8 + L-Lactate => Menaquinol 8 + Pyruvate | cytosol | - | c4427 or (c0422 and c0423 and c0424) | -
Trimethylamine N-oxide reductase (menaquinol 8) | H+ + Trimethylamine N-oxide + Menaquinol 8 => trimethylamine + Menaquinone 8 + H2O | cytosol | - | c1977 and c1978 and c1979 and c1981 | -
NADH dehydrogenase (menaquinone-8 & 0 protons) | Menaquinone 8 + NADH + H+ => NAD+ + Menaquinol 8 | cytosol | - | c1382 | -
Trimethylamine N-oxide reductase (menaquinol 8) (periplasm) | Trimethylamine N-oxide [periplasm] + H+ [periplasm] + Menaquinol 8 [cytosol] => H2O [periplasm] + Menaquinone 8 [cytosol] + trimethylamine [periplasm] | several | - | c1132 and c1133 | -
NADH dehydrogenase (menaquinone-8 & 3 protons) (periplasm) | 4 H+ [cytosol] + NADH [cytosol] + Menaquinone 8 [cytosol] => NAD+ [cytosol] + Menaquinol 8 [cytosol] + 3 H+ [periplasm] | several | 1.6.5.3 | c2817 and c2818 and c2819 and c2820 and c2821 and c2822 and c2823 and c2824 and c2825 and c2826 and c2827 and c2828 and c2829 | -
Dimethyl sulfoxide reductase (Menaquinol 8) (periplasm) | Dimethyl sulfoxide [periplasm] + Menaquinol 8 [cytosol] => H2O [periplasm] + Menaquinone 8 [cytosol] + Dimethyl sulfide [periplasm] | several | - | - | -
NADPH Quinone Reductase (Menaquinone-8) | Menaquinone 8 + H+ + NADPH => NADP+ + Menaquinol 8 | cytosol | - | c3768 | -
glycerol-3-phosphate dehydrogenase (demethylmenaquinone-8) | 2-Demethylmenaquinone 8 + Glycerol 3-phosphate => Dihydroxyacetone phosphate + 2-Demethylmenaquinol 8 | cytosol | 1.1.99.5 | c2782 and c2783 and c2784 | -
Trimethylamine N-oxide reductase (demethylmenaquinol 8) (periplasm) | 2-Demethylmenaquinol 8 [cytosol] + Trimethylamine N-oxide [periplasm] + H+ [periplasm] => H2O [periplasm] + 2-Demethylmenaquinone 8 [cytosol] + trimethylamine [periplasm] | several | - | c1132 and c1133 | -
Hydrogenase (Demethylmenaquinone-8: 2 protons) (periplasm) | 2-Demethylmenaquinone 8 [cytosol] + H2 [cytosol] + 2 H+ [cytosol] => 2-Demethylmenaquinol 8 [cytosol] + 2 H+ [periplasm] | several | 1.18.99.1 | (c1113 and c1114 and c1115) or (c3731 and c3732 and c3733 and c3734) | -
NADH dehydrogenase (demethylmenaquinone-8 & 3 protons) (periplasm) | 2-Demethylmenaquinone 8 [cytosol] + NADH [cytosol] + 4 H+ [cytosol] => 2-Demethylmenaquinol 8 [cytosol] + NAD+ [cytosol] + 3 H+ [periplasm] | several | 1.6.5.3 | c2817 and c2818 and c2819 and c2820 and c2821 and c2822 and c2823 and c2824 and c2825 and c2826 and c2827 and c2828 and c2829 | -
NADH dehydrogenase (demethylmenaquinone-8 & 0 protons) | 2-Demethylmenaquinone 8 + NADH + H+ => 2-Demethylmenaquinol 8 + NAD+ | cytosol | - | c1382 | -
NADPH Quinone Reductase (2-Demethylmenaquinone-8) | 2-Demethylmenaquinone 8 + H+ + NADPH => 2-Demethylmenaquinol 8 + NADP+ | cytosol | - | c3768 | -

Subsystem: Oxidative Phosphorylation